Psychrobacter_sp_A1_bc48_testmultiplegenomes (TheMEMOLab/SalmonMicrobialGenomeAtlas_SMGA): Folate metabolism
Organism: an organism or community that the file does not name
22 reactions and 21 genes.

reaction | equation | compartment | EC | gene rule | PMID
4-amino-4-deoxychorismate synthase | chorismate + L-glutamine -> 4-amino-4-deoxychorismate + L-glutamate | cytosol | 2.6.1.85 | Psychrobacter_sp._A1_bc48__testmultiplegenomes.RAST.CDS.1649 or Psychrobacter_sp._A1_bc48__testmultiplegenomes.RAST.CDS.2971 | -
4-aminobenzoate synthase | 4-amino-4-deoxychorismate -> 4-Aminobenzoate + proton + Pyruvate | cytosol | 4.1.3.38 | Psychrobacter_sp._A1_bc48__testmultiplegenomes.RAST.CDS.427 | -
dihydropteroate synthase | 2-Amino-4-hydroxy-6-hydroxymethyl-7,8-dihydropteridine + 4-Aminobenzoate -> Dihydropteroate + Water | cytosol | - | Psychrobacter_sp._A1_bc48__testmultiplegenomes.RAST.CDS.2763 or Psychrobacter_sp._A1_bc48__testmultiplegenomes.RAST.CDS.391 | -
dihydrofolate synthase | ATP + Dihydropteroate + L-glutamate -> ADP + 7,8-Dihydrofolate + proton + hydrogenphosphate | cytosol | 6.3.2.12, 6.3.2.17 | Psychrobacter_sp._A1_bc48__testmultiplegenomes.RAST.CDS.822 and Psychrobacter_sp._A1_bc48__testmultiplegenomes.RAST.CDS.822 | -
dihydrofolate reductase | 7,8-Dihydrofolate + Nicotinamide adenine dinucleotide phosphate <-> Folate + Nicotinamide adenine dinucleotide phosphate - reduced | cytosol | - | Psychrobacter_sp._A1_bc48__testmultiplegenomes.RAST.CDS.1502 or Psychrobacter_sp._A1_bc48__testmultiplegenomes.RAST.CDS.3 | -
Dihydrofolate Reductase | 7,8-Dihydrofolate + proton + Nicotinamide adenine dinucleotide phosphate - reduced <-> Nicotinamide adenine dinucleotide phosphate + 5,6,7,8-Tetrahydrofolate | cytosol | 1.5.1.3 | Psychrobacter_sp._A1_bc48__testmultiplegenomes.RAST.CDS.1502 or Psychrobacter_sp._A1_bc48__testmultiplegenomes.RAST.CDS.3 | -
rxn03005 | N2-Formyl-N1-(5-phospho-D-ribosyl)glycinamide + 2 proton + 5,6,7,8-Tetrahydrofolate <-> N1-(5-Phospho-D-ribosyl)glycinamide + Water + 5,10-Methenyltetrahydrofolate | cytosol | - | Psychrobacter_sp._A1_bc48__testmultiplegenomes.RAST.CDS.2569 | -
aminomethyltransferase | 5-formyltetrahydrofolate(2-) + proton <-> Water + 5,10-Methenyltetrahydrofolate | cytosol | - | Psychrobacter_sp._A1_bc48__testmultiplegenomes.RAST.CDS.632 | -
Methenyltetrahydrofolate Cyclohydrolase | Water + 5,10-Methenyltetrahydrofolate <-> 10-Formyltetrahydrofolate + proton | cytosol | 1.5.1.15, 3.5.4.9 | Psychrobacter_sp._A1_bc48__testmultiplegenomes.RAST.CDS.2532 | -
Folylpolyglutamate Synthetase (10Fthf) | 10-Formyltetrahydrofolate + ATP + 4 L-glutamate -> 10-formyltetrahydrofolate-[Glu](5) + ADP + 3 Water + proton + hydrogenphosphate | cytosol | - | Psychrobacter_sp._A1_bc48__testmultiplegenomes.RAST.CDS.822 and Psychrobacter_sp._A1_bc48__testmultiplegenomes.RAST.CDS.822 | -
formyltetrahydrofolate deformylase | 10-Formyltetrahydrofolate + Water -> Formate + proton + 5,6,7,8-Tetrahydrofolate | cytosol | 3.5.1.10 | Psychrobacter_sp._A1_bc48__testmultiplegenomes.RAST.CDS.2728 | -
Methylenetetrahydrofolate Dehydrogenase (NADP) | 5,10-Methylenetetrahydrofolate + Nicotinamide adenine dinucleotide phosphate <-> 5,10-Methenyltetrahydrofolate + Nicotinamide adenine dinucleotide phosphate - reduced | cytosol | 1.5.1.5 | Psychrobacter_sp._A1_bc48__testmultiplegenomes.RAST.CDS.2532 | -
dihydropteroate synthase | 2-Amino-4-hydroxy-6-hydroxymethyl-7,8-dihydropteridine diphosphate + 4-Aminobenzoate -> Dihydropteroate + Diphosphate | cytosol | 2.5.1.15 | Psychrobacter_sp._A1_bc48__testmultiplegenomes.RAST.CDS.2763 or Psychrobacter_sp._A1_bc48__testmultiplegenomes.RAST.CDS.391 | -
alkaline phosphatase (Dihydroneopterin) | 7,8-dihydroneopterin 3-triphosphate(4-) + 3 Water -> Dihydroneopterin + 2 proton + 3 hydrogenphosphate | cytosol | 3.1.3.1 | (Psychrobacter_sp._A1_bc48__testmultiplegenomes.RAST.CDS.107 or Psychrobacter_sp._A1_bc48__testmultiplegenomes.RAST.CDS.1115) or (Psychrobacter_sp._A1_bc48__testmultiplegenomes.RAST.CDS.2349 or Psychrobacter_sp._A1_bc48__testmultiplegenomes.RAST.CDS.1059) | -
dihydroneopterin aldolase | Dihydroneopterin -> 2-Amino-4-hydroxy-6-hydroxymethyl-7,8-dihydropteridine + glycolaldehyde | cytosol | - | Psychrobacter_sp._A1_bc48__testmultiplegenomes.RAST.CDS.1959 | -
2-amino-4-hydroxy-6-hydroxymethyldihydropteridine diphosphokinase | 2-Amino-4-hydroxy-6-hydroxymethyl-7,8-dihydropteridine + ATP -> 2-Amino-4-hydroxy-6-hydroxymethyl-7,8-dihydropteridine diphosphate + AMP + proton | cytosol | - | Psychrobacter_sp._A1_bc48__testmultiplegenomes.RAST.CDS.391 | -
5-Formethyltetrahydrofolate Cyclo-Ligase | 5-formyltetrahydrofolate(2-) + ATP -> ADP + 5,10-Methenyltetrahydrofolate + hydrogenphosphate | cytosol | 6.3.3.2 | Psychrobacter_sp._A1_bc48__testmultiplegenomes.RAST.CDS.2609 | -
methylenetetrahydrofolate reductase NADPH2 | 5-Methyltetrahydrofolate + Nicotinamide adenine dinucleotide phosphate <-> 2 proton + 5,10-Methylenetetrahydrofolate + Nicotinamide adenine dinucleotide phosphate - reduced | cytosol | - | Psychrobacter_sp._A1_bc48__testmultiplegenomes.RAST.CDS.1617 | -
GTP 7, 8-8, 9-Dihydrolase | GTP + Water -> Formamidopyrimidine nucleoside triphosphate | cytosol | 3.5.4.16 | Psychrobacter_sp._A1_bc48__testmultiplegenomes.RAST.CDS.1667 | -
Formamidopyrimidine Nucleoside Triphosphate 7, 8-8, 9-Dihydrolase | Formamidopyrimidine nucleoside triphosphate + Water -> 2,5-Diaminopyrimidine nucleoside triphosphate + Formate + proton | cytosol | 3.5.4.16 | Psychrobacter_sp._A1_bc48__testmultiplegenomes.RAST.CDS.1667 | -
GTP 7, 8-8, 9-Dihydrolase | 2,5-Diaminopyrimidine nucleoside triphosphate -> 2,5-Diamino-6-(5-triphosphoryl-3,4-trihydroxy-2-oxopentyl)- amino-4-oxopyrimidine | cytosol | 3.5.4.16 | Psychrobacter_sp._A1_bc48__testmultiplegenomes.RAST.CDS.1667 | -
2-Amino-4-Hydroxy-6- (Erythro-1, 2, 3-Trihydroxypropyl) Dihydropteridine Triphosphate 7, 8-8, 9-Dihydrolase | 7,8-dihydroneopterin 3-triphosphate(4-) + Water -> 2,5-Diamino-6-(5-triphosphoryl-3,4-trihydroxy-2-oxopentyl)- amino-4-oxopyrimidine | cytosol | 3.5.4.16 | Psychrobacter_sp._A1_bc48__testmultiplegenomes.RAST.CDS.2080 or Psychrobacter_sp._A1_bc48__testmultiplegenomes.RAST.CDS.1667 | -